# Cardiolipin Biosynthesis CL(18:1(9Z)/20:4(5Z,8Z,11Z,14Z)/20:5(5Z,8Z,11Z,14Z,17Z)/20:5(5Z,8Z,11Z,14Z,17Z)) (SMP0654557)

Organism: Rattus norvegicus
Category: Metabolite Pathway / Metabolic

## Description
Cardiolipin (CL) is an important component of the inner mitochondrial membrane where it constitutes about 20% of the total lipid composition. It is essential for the optimal function of numerous enzymes that are involved in mitochondrial energy metabolism (Wikipedia). Cardiolipin biosynthesis occurs mainly in the mitochondria, but there also exists an alternative synthesis route for CDP-diacylglycerol that takes place in the endoplasmic reticulum. This second route may supplement this pathway. All membrane-localized enzymes are coloured dark green in the image. First, dihydroxyacetone phosphate (or glycerone phosphate) from glycolysis is used by the cytosolic enzyme glycerol-3-phosphate dehydrogenase [NAD(+)] to synthesize sn-glycerol 3-phosphate. Second, the mitochondrial outer membrane enzyme glycerol-3-phosphate acyltransferase esterifies an acyl-group to the sn-1 position of sn-glycerol 3-phosphate to form 1-acyl-sn-glycerol 3-phosphate (lysophosphatidic acid or LPA). Third, the enzyme 1-acyl-sn-glycerol-3-phosphate acyltransferase converts LPA into phosphatidic acid (PA or 1,2-diacyl-sn-glycerol 3-phosphate) by esterifying an acyl-group to the sn-2 position of the glycerol backbone. PA is then transferred to the inner mitochondrial membrane to continue cardiolipin synthesis. Fourth, magnesium-dependent phosphatidate cytidylyltransferase catalyzes the conversion of PA into CDP-diacylglycerol. Fifth, CDP-diacylglycerol--glycerol-3-phosphate 3-phosphatidyltransferase synthesizes phosphatidylglycerophosphate (PGP). Sixth, phosphatidylglycerophosphatase and protein-tyrosine phosphatase dephosphorylates PGP to form phosphatidylglycerol (PG). Last, cardiolipin synthase catalyzes the synthesis of cardiolipin by transferring a phosphatidyl group from a second CDP-diacylglycerol to PG. It requires a divalent metal cation cofactor.

## References
PMID 15057822, PMID 22673903, PMID 15489334, PMID 15632090